One subsystem of Core_model_1_0_0_alpha (Subasree514/Flux_Simulations), a genome-scale metabolic model of an organism or community that the file does not name: 3 reactions.

1. 6.3.2.2-glutamate—cysteine ligase
   L-Cysteine + L-Glutamate + ATP -> Gamma-glutamylcysteine + ADP + H+ + Pi  (plastid)

2. 6.3.2.3-glutathione synthase
   Gamma-glutamylcysteine + ATP + Glycine -> GSH + ADP + H+ + Pi  (plastid)

3. 6.3.2.3-glutathione synthase
   Gamma-glutamylcysteine + ATP + Glycine -> GSH + ADP + H+ + Pi  (cytoplasm)

Subsystem: glutathione biosynthesis